Phycisphaera-mikurensis (paromita98/RECONSTRUCTION-OF-GENOME-SCALE-METABOLIC-MODEL): glucosinolate biosynthesis from tryptophan
Organism: Phycisphaera mikurensis
7 reactions and 1 gene.

1. L-Cysteine hydrogen-sulfide-lyase (deaminating; pyruvate-forming) (rxn00566_c0), EC 4.4.1.1, 4.2.1.15
   H2O + L-Cysteine => Pyruvate + H+ + NH3 + H2S  (cytosol)
   Genes: NC_017080_1_2502710_2501427
   KEGG R00782; MetaNetX MNXR96994

2. L-Cystine L-Cysteine-lyase (deaminating) (rxn01735_c0), EC 4.4.1.1, 4.2.1.15
   H2O + L-Cystine <=> Pyruvate + NH3 + Thiocysteine  (cytosol)
   Genes: NC_017080_1_2502710_2501427
   KEGG R02408; MetaNetX MNXR96943

3. Cystathionine L-homocysteine-lyase (deaminating) (rxn00950_c0), EC 4.4.1.13, 4.4.1.6, 4.4.1.8
   H2O + Cystathionine => Pyruvate + NH3 + Homocysteine  (cytosol)

4. Selenocystathionine L-homocysteine-lyase (deaminating) (rxn03379_c0), EC 4.4.1.13, 4.4.1.6, 4.4.1.8
   H2O + Selenocystathionine => Pyruvate + NH3 + Selenohomocysteine  (cytosol)
   KEGG R04941; MetaNetX MNXR104316

5. S-Alkyl-L-cysteine alkylthiol-lyase (deaminating) (rxn06282_c0), EC 4.4.1.13, 4.4.1.6, 4.4.1.8
   H+ + H2O + S-Alkyl-L-cysteine => Pyruvate + NH3 + Alkyl thiol  (cytosol)
   KEGG R02953; MetaNetX MNXR107849

6. RS-CH2-CH(NH3+)COO- thiol-lyase (deaminating) (rxn06404_c0), EC 4.4.1.13, 4.4.1.6, 4.4.1.8
   H+ + H2O + S-Aryl-L-cysteine => Pyruvate + NH3 + RSH  (cytosol)
   KEGG R03528; MetaNetX MNXR108231

7. L-cystathionine L-homocysteine-lyase (deaminating; pyruvate-forming) (rxn15166_c0), EC 4.4.1.13, 4.4.1.6, 4.4.1.8
   H2O + (2R)-2-azaniumyl-4-{[(2R)-2-azaniumyl-2-carboxylatoethyl]sulfanyl}butanoate => Pyruvate + NH3 + Homocysteine  (cytosol)